Organism: Saccharomyces cerevisiae S288C
Source: YMDB

Reactions of these enzymes among the pathway's metabolites:
1. CDP-DG(16:0/16:0) + Glycerol 3-phosphate => PGP(16:0/16:0) + hydron + Cytidine monophosphate; enzyme: CDP-diacylglycerol--glycerol-3-phosphate 3-phosphatidyltransferase (PGS1)
2. PGP(16:0/16:0) + water => phosphate + PG(16:0/16:0); enzyme: Phosphatidylglycerophosphatase GEP4, mitochondrial (GEP4)
3. PG(16:0/16:0) + CDP-DG(16:0/16:0) => Cytidine monophosphate + Hydrogen Ion + CL(10:0/12:0/20:0/22:1(11Z)); enzyme: Cardiolipin synthase (CRD1)
4. CL(10:0/12:0/20:0/22:1(11Z)) => 1-MLCL(0:0/10:0/12:0/20:0); enzyme: Cld1p (N1P9W4)
5. PA(10:0/12:0) + Hydrogen Ion + Cytidine triphosphate => Pyrophosphate + CDP-DG(10:0/12:0); enzyme: Phosphatidate cytidylyltransferase (CDS1), Phosphatidate cytidylyltransferase, mitochondrial (TAM41)
6. CDP-DG(10:0/12:0) + Glycerol 3-phosphate => PGP(16:0/16:0) + Hydrogen Ion + Cytidine monophosphate; enzyme: CDP-diacylglycerol--glycerol-3-phosphate 3-phosphatidyltransferase (PGS1)
7. 2-MLCL(10:0/12:0/20:0/0:0) => CL(10:0/12:0/20:0/22:1(11Z)); enzyme: Taz1p (N1NWI7)

Proteins:
Probable 1-acyl-sn-glycerol-3-phosphate acyltransferase (SLC1, YDL052C, P33333); Glycerol-3-phosphate O-acyltransferase 1 (GPT1, YBL011W, P32784); Glycerol-3-phosphate O-acyltransferase 2 (GPT2, YKR067W, P36148); Lysophospholipid acyltransferase (ALE1, YOR175C, Q08548); CDP-diacylglycerol--glycerol-3-phosphate 3-phosphatidyltransferase (PGS1, YCL004W, P25578); Phosphatidate cytidylyltransferase (CDS1, YBR029C, P38221); Cardiolipin synthase (CRD1, YDL142C, Q07560); Lipase 5 (TGL5, YOR081C, Q12043); Lipase 4 (TGL4, YKR089C, P36165); Phosphatidylglycerophosphatase GEP4, mitochondrial (GEP4, YHR100C, P38812); Taz1p (N1NWI7); Cld1p (N1P9W4); Mitochondrial distribution and morphology protein 35 (MDM35, YKL053C-A, O60200); Mitochondrial distribution and morphology protein 10 (MDM10, YAL010C, P18409); Maintenance of mitochondrial morphology protein 1 (MMM1, YLL006W, P41800); Mitochondrial distribution and morphology protein 34 (MDM34, YGL219C, P53083); Phosphatidate cytidylyltransferase, mitochondrial (TAM41, YGR046W, P53230); Protein UPS1, mitochondrial (UPS1, YLR193C, Q05776); Lysophosphatidic acid:oleoyl-CoA acyltransferase 1 (LOA1, YPR139C, Q06508); Mitochondrial distribution and morphology protein 12 (MDM12, YOL009C, Q92328)

Metabolites:
Coenzyme A; Glycerol 3-phosphate; Pyrophosphate; LPA(16:0/0:0); Cytidine triphosphate; Palmityl-CoA; Dihydroxyacetone phosphate; Cytidine monophosphate; NADPH; NADP; hexadec-2-enoyl-CoA; palmitoyl-CoA; hydron; water; phosphate; PA(16:0/16:1(9Z)); CL(10:0/12:0/20:0/22:1(11Z)); 1-MLCL(0:0/10:0/12:0/20:0); 2-MLCL(10:0/12:0/20:0/0:0); CDP-DG(10:0/12:0); CDP-DG(16:0/16:0); PA(10:0/12:0); PGP(16:0/16:0); PG(16:0/16:0); Glycerone phosphate

Pathway: Cardiolipin Biosynthesis CL(10:0/12:0/20:0/22:1(11Z)) (PW003900)